Path2Models BMID000000140453: Valine, leucine and isoleucine biosynthesis
Organism: Methanosarcina mazei (strain ATCC BAA-159 / DSM 3647 / Goe1 / Go1 / JCM 11833 / OCM 88)
24 reactions and 28 genes.
The model assigns no subsystems; reactions are grouped by the KEGG pathway of their KEGG reaction, so a group may be only a fragment of its pathway. Arrows are two-way because the pipeline did not curate directions.

reaction | equation | compartment | EC | gene rule | PMID
MNXR15483_i: R03898 | H2O + citraconate(2-) <-> D-erythro-3-methylmalate(2-) | intracellular | 4.2.1.35 | hacB or MM_RS12305 | -
MNXR14719_i: (2R,3S)-3-methylmalate:NAD+ oxidoreductase | NADH(2-) + CO(2) + 2-oxobutanoate <-> D-erythro-3-methylmalate(2-) + NAD(+) | intracellular | 1.1.1.85, 1.1.1.n5 | MM_RS07685 | -
MNXR3132_i: 3-Isopropylmalate:NAD+ oxidoreductase | H(+) + NADH(2-) + (2S)-2-isopropyl-3-oxosuccinate(2-) <-> NAD(+) + (2R,3S)-3-isopropylmalate(2-) | intracellular | 1.1.1.85 | MM_RS07685 or MetaCyc_GCK2_1527_MONOMER | -
MNXR3133_i: 3-Isopropylmalate hydro-lyase | (2R,3S)-3-isopropylmalate(2-) <-> 2-isopropylmaleate(2-) + H2O | intracellular | 4.2.1.33 | hacB or MM_RS12305 or MetaCyc_GCK2_426_MONOMER or MetaCyc_GCK2_661_MONOMER or MetaCyc_GCK2_1528_MONOMER or MetaCyc_GCK2_2429_MONOMER | -
MNXR3134_i: 2-Isopropylmalate hydro-lyase | (2S)-2-isopropylmalate(2-) <-> 2-isopropylmaleate(2-) + H2O | intracellular | 4.2.1.33 | hacB or MM_RS12305 or MetaCyc_GCK2_426_MONOMER or MetaCyc_GCK2_661_MONOMER or MetaCyc_GCK2_1528_MONOMER or MetaCyc_GCK2_2429_MONOMER | -
MNXR5732_i: L-leucine:NAD+ oxidoreductase (deaminating) | H(+) + NADH(2-) + NH4(+) + 4-methyl-2-oxopentanoate <-> L-leucine zwitterion + H2O + NAD(+) | intracellular | 1.4.1.9 | ilvE | -
MNXR31792_i: L-Leucine:2-oxoglutarate aminotransferase | 4-methyl-2-oxopentanoate + L-glutamate <-> L-leucine zwitterion + 2-oxoglutarate | intracellular | 2.6.1.42, 2.6.1.6, 2.6.1.67 | ilvE or MetaCyc_GCK2_1073_MONOMER | -
MNXR32586_i: L-Valine:2-oxoglutarate aminotransferase | 3-methyl-2-oxobutanoate + L-glutamate <-> L-valine zwitterion + 2-oxoglutarate | intracellular | 2.6.1.42, 2.6.1.6 | ilvE or MetaCyc_GCK2_1073_MONOMER | -
MNXR31743_i: L-Isoleucine:2-oxoglutarate aminotransferase | 2-oxoglutarate + L-isoleucine zwitterion <-> (S)-3-methyl-2-oxovalerate + L-glutamate | intracellular | 2.6.1.42, 2.6.1.67 | ilvE or MetaCyc_GCK2_1073_MONOMER | -
MNXR1536_i: (R)-2,3-Dihydroxy-3-methylpentanoate hydro-lyase | H2O + (S)-3-methyl-2-oxovalerate <-> (2R,3R)-2,3-dihydroxy-3-methylpentanoate | intracellular | 4.2.1.9 | ilvD or MetaCyc_GCK2_273_MONOMER | -
MNXR15892_i: (R)-2,3-Dihydroxy-3-methylpentanoate:NADP+ oxidoreductase (isomerizing) | H(+) + (R)-3-hydroxy-3-methyl-2-oxopentanoate + NADPH <-> (2R,3R)-2,3-dihydroxy-3-methylpentanoate + NADP(+) | intracellular | 1.1.1.86 | ilvC | -
MNXR15675_i: (R)-2,3-Dihydroxy-3-methylbutanoate:NADP+ oxidoreductase (isomerizing) | H(+) + 3-hydroxy-3-methyl-2-oxobutanoate + NADPH <-> NADP(+) + 2,3-dihydroxy-3-methylbutanoate | intracellular | 1.1.1.86 | ilvC | -
MNXR1535_i: 2,3-Dihydroxy-3-methylbutanoate hydro-lyase | 2,3-dihydroxy-3-methylbutanoate <-> H2O + 3-methyl-2-oxobutanoate | intracellular | 4.2.1.9 | ilvD or MetaCyc_GCK2_273_MONOMER | -
MNXR3135_i: acetyl-CoA:3-methyl-2-oxobutanoate C-acetyltransferase (thioester-hydrolysing, carboxymethyl-forming) | H2O + acetyl-CoA(4-) + 3-methyl-2-oxobutanoate <-> H(+) + CoA + (2S)-2-isopropylmalate(2-) | intracellular | 2.3.3.13, 4.1.3.12 | MM_RS06665 or MetaCyc_GCK2_1028_MONOMER or MetaCyc_GCK2_1321_MONOMER or MetaCyc_GCK2_2846_MONOMER | -
MNXR5342_i: L-Valine:pyruvate aminotransferase | 3-methyl-2-oxobutanoate + L-alanine zwitterion <-> L-valine zwitterion + pyruvate | intracellular | 2.6.1.66 | ilvE | -
MNXR8806_i: R07399 | H2O + acetyl-CoA(4-) + pyruvate <-> H(+) + CoA + D-citramalate(2-) | intracellular | 2.3.1.182 | MM_RS03500 or MetaCyc_GCK2_688_MONOMER | -
MNXR7636_i: (R)-2-Methylmalate hydro-lyase | H2O + citraconate(2-) <-> D-citramalate(2-) | intracellular | 4.2.1.35 | hacB or MM_RS12305 or MetaCyc_GCK2_426_MONOMER | -
MNXR385_i: pyruvate:2-oxobutanoate acetaldehydetransferase (decarboxylating) | H(+) + 2-oxobutanoate + pyruvate <-> (S)-2-hydroxy-2-ethyl-3-oxobutanoate + CO(2) | intracellular | 2.2.1.6, 4.1.3.18 | ilvN or MM_RS03495 or MM_RS12135 or MM_RS14740 or MetaCyc_GCK2_694_MONOMER or MetaCyc_GCK2_686_MONOMER or MetaCyc_GCK2_687_MONOMER or MetaCyc_GCK2_2396_MONOMER or MetaCyc_GCK2_2902_MONOMER | -
MNXR15893_i: (S)-2-Aceto-2-hydroxybutanoate:NADP+ oxidoreductase (isomerizing) | (S)-2-hydroxy-2-ethyl-3-oxobutanoate <-> (R)-3-hydroxy-3-methyl-2-oxopentanoate | intracellular | 1.1.1.86, 5.4.99.3 | ilvC | -
MNXR392_i: pyruvate:pyruvate acetaldehydetransferase (decarboxylating) | H(+) + 2 pyruvate <-> CO(2) + 2-acetyllactate | intracellular | 2.2.1.6, 4.1.3.18 | ilvN or MM_RS03495 or MM_RS12135 or MM_RS14740 or MetaCyc_GCK2_694_MONOMER or MetaCyc_GCK2_686_MONOMER or MetaCyc_GCK2_687_MONOMER or MetaCyc_GCK2_2396_MONOMER or MetaCyc_GCK2_2902_MONOMER | -
MNXR6714_i: 2-Acetolactate methylmutase | 3-hydroxy-3-methyl-2-oxobutanoate <-> 2-acetyllactate | intracellular | 1.1.1.86, 5.4.99.3 | ilvC | -
MNXR3962_i: R01652 | H(+) + (2S)-2-isopropyl-3-oxosuccinate(2-) <-> CO(2) + 4-methyl-2-oxopentanoate | intracellular | 1.1.1.85 | MM_RS07685 | -
MNXR14818_i: L-Valine:NAD+ oxidoreductase(deaminating) | H(+) + NADH(2-) + NH4(+) + 3-methyl-2-oxobutanoate <-> L-valine zwitterion + H2O + NAD(+) | intracellular | 1.4.1.23, 1.4.1.9 | ilvE | -
MNXR14982_i: L-Isoleucine:NAD+ oxidoreductase(deaminating) | H2O + L-isoleucine zwitterion + NAD(+) <-> H(+) + NADH(2-) + NH4(+) + (S)-3-methyl-2-oxovalerate | intracellular | 1.4.1.9 | ilvE | -

Genes: ilvE, MetaCyc_GCK2_1073_MONOMER, MM_RS03500, MetaCyc_GCK2_688_MONOMER, hacB, MM_RS12305, MM_RS07685, ilvC, MetaCyc_GCK2_426_MONOMER, MetaCyc_GCK2_661_MONOMER, MetaCyc_GCK2_1528_MONOMER, MetaCyc_GCK2_2429_MONOMER, MetaCyc_GCK2_1527_MONOMER, MM_RS06665, MetaCyc_GCK2_1028_MONOMER, MetaCyc_GCK2_1321_MONOMER, MetaCyc_GCK2_2846_MONOMER, ilvD, MetaCyc_GCK2_273_MONOMER, ilvN, MM_RS03495, MM_RS12135, MM_RS14740, MetaCyc_GCK2_694_MONOMER, MetaCyc_GCK2_686_MONOMER, MetaCyc_GCK2_687_MONOMER, MetaCyc_GCK2_2396_MONOMER, MetaCyc_GCK2_2902_MONOMER